Cofactor and Prosthetic Group Biosynthesis in an organism or community that the file does not name
Subsystem of ST32111_grampos_2022gapclosed (jeremymchacon/comets_protocols), a genome-scale metabolic model of an organism or community that the file does not name. It holds 144 reactions and 155 genes.
The model file names no subsystems; reactions are grouped by the subsystem or pathway that their identifiers have in BiGG, VMH, KEGG or MetaCyc, so a group may be only a fragment of its pathway.

- Chorismate + L-Glutamine → 4-amino-4-deoxychorismate + L-Glutamate in the cytosol. 4-amino-4-deoxychorismate synthase (EC 2.6.1.85), encoded by G_ST2785557913 or ST2785558476 or (G_ST2785556378 and ST2785558476).
- 4-amino-4-deoxychorismate → 4-Aminobenzoate + H+ + Pyruvate in the cytosol. 4-aminobenzoate synthase (EC 4.1.3.38), encoded by ST2785558885.
- 4-Aminobenzoate + 6-hydroxymethyl-dihydropterin pyrophosphate → Dihydropteroate + Diphosphate in the cytosol. Dihydropteroate synthase (EC 2.5.1.15), encoded by G_ST2785555267 or ST2785555978.
- ATP + Dihydropteroate + L-Glutamate → ADP + 7,8-Dihydrofolate + H+ + Phosphate in the cytosol. Dihydrofolate synthase (EC 6.3.2.17), encoded by ST2785557477.
- 7,8-Dihydrofolate + H+ + NADPH ⇌ NADP+ + 5,6,7,8-Tetrahydrofolate in the cytosol. Dihydrofolate reductase (EC 1.5.1.3), no gene assigned.
- Glyceraldehyde 3-phosphate + H+ + Pyruvate → CO2 + 1-deoxy-D-xylulose 5-phosphate in the cytosol. 1-deoxy-D-xylulose 5-phosphate synthase (EC 2.2.1.7), encoded by G_ST2785554059 or ST2785554484.
- 1-deoxy-D-xylulose 5-phosphate + H+ + NADPH → 2-C-methyl-D-erythritol 4-phosphate + NADP+ in the cytosol. 1-deoxy-D-xylulose reductoisomerase (EC 1.1.1.267), encoded by ST2785554735.
- 2-C-methyl-D-erythritol 4-phosphate + CTP + H+ → 4-(cytidine 5'-diphospho)-2-C-methyl-D-erythritol + Diphosphate in the cytosol. 2-C-methyl-D-erythritol 4-phosphate cytidylyltransferase (EC 2.7.7.60), encoded by G_ST2785554477 or ST2785556721.
- 4-(cytidine 5'-diphospho)-2-C-methyl-D-erythritol + ATP → 2-phospho-4-(cytidine 5'-diphospho)-2-C-methyl-D-erythritol + ADP + H+ in the cytosol. 4-(cytidine 5'-diphospho)-2-C-methyl-D-erythritol kinase (EC 2.7.1.148), encoded by ST2785557021.
- 2-phospho-4-(cytidine 5'-diphospho)-2-C-methyl-D-erythritol → 2-C-methyl-D-erythritol 2,4-cyclodiphosphate + CMP in the cytosol. 2-C-methyl-D-erythritol 2,4-cyclodiphosphate synthase (EC 4.6.1.12), encoded by ST2785556722.
- 2-C-methyl-D-erythritol 2,4-cyclodiphosphate + NADH → 1-hydroxy-2-methyl-2-(E)-butenyl 4-diphosphate + H2O + NAD+ in the cytosol. 2C-methyl-D-erythritol 2,4 cyclodiphosphate dehydratase, encoded by ST2785554733.
- H+ + 1-hydroxy-2-methyl-2-(E)-butenyl 4-diphosphate + NADH → Dimethylallyl diphosphate + H2O + NAD+ in the cytosol. 1-hydroxy-2-methyl-2-(E)-butenyl 4-diphosphate reductase (dmpp) (EC 1.17.1.2), encoded by G_ST2785555330 or ST2785558078.
- Dimethylallyl diphosphate + Isopentenyl diphosphate → Geranyl diphosphate + Diphosphate in the cytosol. Dimethylallyltranstransferase (EC 2.5.1.1), encoded by G_ST2785554074 or ST2785555732 or ST2785557704.
- Geranyl diphosphate + Isopentenyl diphosphate → Farnesyl diphosphate + Diphosphate in the cytosol. Geranyltranstransferase (EC 2.5.1.10), encoded by G_ST2785554076 or ST2785555361 or ST2785555732 or ST2785557704.
- Farnesyl diphosphate + 5 Isopentenyl diphosphate → All-trans-Octaprenyl diphosphate + 5 Diphosphate in the cytosol. Octaprenyl pyrophosphate synthase (EC 2.5.1.90), encoded by ST2785555732.
- 1,4-Dihydroxy-2-naphthoate + H+ + All-trans-Octaprenyl diphosphate → 2-Demethylmenaquinol 8 + CO2 + Diphosphate in the cytosol. 1,4-dihydroxy-2-naphthoate octaprenyltransferase (EC 2.5.1.74), encoded by G_ST2785555808 and ST2785555811.
- 2-Demethylmenaquinol 8 + S-Adenosyl-L-methionine → S-Adenosyl-L-homocysteine + H+ + Menaquinol 8 in the cytosol. S-adenosylmethione:2-demthylmenaquinole methyltransferase (menaquinone 8) (EC 2.1.1.163), encoded by G_ST2785553138 or ST2785554191 or ST2785558897.
- 4-Hydroxybenzoate + All-trans-Octaprenyl diphosphate → 3-Octaprenyl-4-hydroxybenzoate + Diphosphate in the cytosol. Hydroxybenzoate octaprenyltransferase (EC 2.5.1.39), no gene assigned.
- 3-Octaprenyl-4-hydroxybenzoate + H+ → 2-Octaprenylphenol + CO2 in the cytosol. Octaprenyl-hydroxybenzoate decarboxylase (EC 4.1.1.98), encoded by G_ST2785555808 or ST2785555813.
- 2-Octaprenylphenol + 0.5 O2 → 2-Octaprenyl-6-hydroxyphenol in the cytosol. 2-Octaprenylphenol hydroxylase, no gene assigned.
- Isopentenyl diphosphate ⇌ Dimethylallyl diphosphate in the cytosol. Isopentenyl-diphosphate D-isomerase (EC 5.3.3.2), encoded by G_ST2785554085 or ST2785558345.
- H+ + 1-hydroxy-2-methyl-2-(E)-butenyl 4-diphosphate + NADH → H2O + Isopentenyl diphosphate + NAD+ in the cytosol. 1-hydroxy-2-methyl-2-(E)-butenyl 4-diphosphate reductase (ipdp) (EC 1.17.1.2), encoded by G_ST2785555330 or ST2785558078.
- ATP + L-Cysteine + 1-deoxy-D-xylulose 5-phosphate + L-Tyrosine → 4-Methyl-5-(2-phosphoethyl)-thiazole + L-Alanine + AMP + CO2 + H+ + H2O + Diphosphate + 4-Hydroxy-benzyl alcohol in the cytosol. Thiazole phosphate synthesis, encoded by G_ST2785553215 or ST2785553414 or ST2785557087 or ST2785557921 or ST2785557923 or (G_ST2785553215 and ST2785557087) or (G_ST2785553215 and ST2785557922) or (G_ST2785553215 and ST2785557087 and ST2785557922).
- 2-Methyl-4-amino-5-hydroxymethylpyrimidine diphosphate + 4-Methyl-5-(2-phosphoethyl)-thiazole + H+ → Diphosphate + Thiamin monophosphate in the cytosol. Thiamine-phosphate diphosphorylase (EC 2.5.1.3), encoded by G_ST2785554823 or ST2785557926.
- ATP + Thiamin monophosphate → ADP + Thiamine diphosphate in the cytosol. Thiamine-phosphate kinase (EC 2.7.4.16), encoded by ST2785554824.
- 2 H2O + Thiamine diphosphate → H+ + 2 Phosphate + Thiamin in the cytosol. Acidphosphatase (EC 3.1.3.2), encoded by ST2785557157.
- ATP + Thiamin → ADP + H+ + Thiamin monophosphate in the cytosol. Thiamine kinase (EC 2.7.1.89), no gene assigned.
- L-Alanine + Pyridoxal 5'-phosphate → Pyridoxamine 5'-phosphate + Pyruvate in the cytosol. Alanine transaminase, encoded by ST2785555953.
- H2O + Pyridoxamine 5'-phosphate → Phosphate + Pyridoxamine in the cytosol. Hypothetical enyme (EC 3.1.3.74), encoded by ST2785557282.
- ATP + Pyridoxamine → ADP + H+ + Pyridoxamine 5'-phosphate in the cytosol. Pyridoxamine kinase (EC 2.7.1.35), encoded by ST2785554524.
- H2O + O2 + Pyridoxamine 5'-phosphate → Hydrogen peroxide + Ammonium + Pyridoxal 5'-phosphate in the cytosol. Pyridoxamine 5'-phosphate oxidase (EC 1.4.3.5), encoded by ST2785556825.
- D-Alanine + Pyridoxal 5'-phosphate → Pyridoxamine 5'-phosphate + Pyruvate in the cytosol. D-alanine transaminase, encoded by ST2785555953.
- H2O + Pyridoxal 5'-phosphate → Phosphate + Pyridoxal in the cytosol. Pyridoxal 5-phosphate phosphatase (EC 3.1.3.74), encoded by G_ST2785556458 or ST2785556472 or ST2785557282.
- ATP + Pyridoxal → ADP + H+ + Pyridoxal 5'-phosphate in the cytosol. Pyridoxal kinase (EC 2.7.1.35), encoded by ST2785554524.
- ATP + L-Cysteine + L-Glutamate → ADP + Gamma-L-Glutamyl-L-cysteine + H+ + Phosphate in the cytosol. Gamma-glutamylcysteine synthetase (EC 6.3.2.2), encoded by ST2785553860.
- ATP + Gamma-L-Glutamyl-L-cysteine + Glycine → ADP + Reduced glutathione + H+ + Phosphate in the cytosol. Glutathione synthetase (EC 6.3.2.3), encoded by G_ST2785558845 or ST2785559157.
- Formaldehyde + Reduced glutathione ⇌ Hydroxymethylglutathione in the cytosol. Formaldehyde glutathione ligase (spontaneous) (EC 4.4.1.22), spontaneous (no gene).
- Hydroxymethylglutathione + NAD+ ⇌ S-Formylglutathione + H+ + NADH in the cytosol. Formaldehyde dehydrogenase (EC 1.1.1, 1.1.1.284), encoded by ST2785556854.
- S-Formylglutathione + H2O → Formate + Reduced glutathione + H+ in the cytosol. S-Formylglutathione hydralase (EC 3.1.2.12), encoded by ST2785553261.
- Oxidized glutathione + H+ + NADPH ⇌ 2 Reduced glutathione + NADP+ in the cytosol. Glutathione oxidoreductase (EC 1.8.1.7), no gene assigned.
- ATP + L-Glutamate + TRNA (Glu) → AMP + L-Glutamyl-tRNA(Glu) + Diphosphate in the cytosol. Glutamyl-tRNA synthetase (EC 6.1.1.24), no gene assigned.
- L-Glutamyl-tRNA(Glu) + H+ + NADPH → L-Glutamate 1-semialdehyde + NADP+ + TRNA (Glu) in the cytosol. Glutamyl-tRNA reductase (EC 1.2.1.70), encoded by ST2785555904.
- L-Glutamate 1-semialdehyde ⇌ 5-Amino-4-oxopentanoate in the cytosol. Glutamate-1-semialdehyde aminotransferase (EC 5.4.3.8), encoded by ST2785555825.
- 2 5-Amino-4-oxopentanoate → H+ + 2 H2O + Porphobilinogen in the cytosol. Porphobilinogen synthase (EC 4.2.1.24), encoded by ST2785555901.
- H2O + 4 Porphobilinogen → Hydroxymethylbilane + 4 Ammonium in the cytosol. Hydroxymethylbilane synthase (EC 4.3.1.8), encoded by G_ST2785555903 or ST2785559541.
- Hydroxymethylbilane → H2O + Uroporphyrinogen III in the cytosol. Uroporphyrinogen-III synthase (EC 4.2.1.75), encoded by ST2785555902.
- 2 S-Adenosyl-L-methionine + Uroporphyrinogen III → 2 S-Adenosyl-L-homocysteine + Dihydrosirohydrochlorin + H+ in the cytosol. Uroporphyrinogen methyltransferase (EC 2.1.1.107), encoded by ST2785558465.
- Dihydrosirohydrochlorin + NAD+ → H+ + NADH + Sirohydrochlorin in the cytosol. Sirohydrochlorin dehydrogenase (NAD) (EC 1.3.1.76), encoded by ST2785558465.
- Fe2+ + Sirohydrochlorin → 3 H+ + Siroheme in the cytosol. Sirohydrochlorin ferrochelatase (EC 4.99.1.4), encoded by ST2785558465.
- Dihydrosirohydrochlorin + NAD+ → H+ + NADH + Sirohydrochlorin 2 in the cytosol. SHCHD3, encoded by ST2785558465.
- 4 H+ + Uroporphyrinogen III → 4 CO2 + Coproporphyrinogen III in the cytosol. Uroporphyrinogen decarboxylase (uroporphyrinogen III) (EC 4.1.1.37), encoded by ST2785554468.
- Coproporphyrinogen III + 2 H+ + O2 → 2 CO2 + 2 H2O + Protoporphyrinogen IX in the cytosol. Coproporphyrinogen oxidase (O2 required) (EC 1.3.3.3), encoded by ST2785557524.
- 1.5 O2 + Protoporphyrinogen IX → 3 H2O + Protoporphyrin in the cytosol. Protoporphyrinogen oxidase (aerobic) (EC 1.3.3.4), encoded by G_ST2785554464 or ST2785555032.
- Fe2+ + Protoporphyrin → 2 H+ + Protoheme in the cytosol. Ferrochelatase (EC 4.99.1.1), encoded by ST2785554577.
- L-Glutamate + 2-Oxo-3-hydroxy-4-phosphobutanoate ⇌ 2-Oxoglutarate + O-Phospho-4-hydroxy-L-threonine in the cytosol. O-Phospho-4-hydroxy-L-threonine:2-oxoglutarate aminotransferase (EC 2.6.1.52), encoded by ST2785556811.
- H2O + O-Phospho-4-hydroxy-L-threonine → 4-Hydroxy-L-threonine + Phosphate in the cytosol. 4-Hydroxy-L-threonine synthase (EC 4.2.3.1), encoded by ST2785555038.
- 4-Hydroxy-L-threonine + ATP → ADP + H+ + O-Phospho-4-hydroxy-L-threonine in the cytosol. 4-Hydroxy-L-threonine kinase (EC 2.7.1), no gene assigned.
- 2-Demethylmenaquinone 8 + S-Adenosyl-L-methionine → S-Adenosyl-L-homocysteine + H+ + Menaquinone 8 in the cytosol. S-adenosylmethione:2-demethylmenaquinone methyltransferase, encoded by G_ST2785553694 or ST2785554191.
- 5-amino-1-(5-phospho-D-ribosyl)imidazole + H2O → 4-Amino-2-methyl-5-phosphomethylpyrimidine + 2 Formate + 4 H+ in the cytosol. 4-amino-2-methyl-5-phosphomethylpyrimidine synthetase, encoded by ST2785556448.
- 4-Amino-2-methyl-5-phosphomethylpyrimidine + ATP → 2-Methyl-4-amino-5-hydroxymethylpyrimidine diphosphate + ADP in the cytosol. Phosphomethylpyrimidine kinase (EC 2.7.4.7), encoded by ST2785554823.
- 5-amino-1-(5-phospho-D-ribosyl)imidazole + H2O + NAD+ → 4-Amino-2-methyl-5-phosphomethylpyrimidine + 2 Formate + 3 H+ + NADH in the cytosol. 4-amino-2-methyl-5-phosphomethylpyrimidine synthetase, encoded by ST2785556448.
- L-Aspartate + H+ → Beta-Alanine + CO2 in the cytosol. Aspartate 1-decarboxylase (EC 4.1.1.15), encoded by G_ST2785553911 or ST2785557332.
- Beta-Alanine + ATP + (R)-Pantoate → AMP + H+ + (R)-Pantothenate + Diphosphate in the cytosol. Pantothenate synthase (EC 6.3.2.1), encoded by G_ST2785555955 or ST2785558279.
- ATP + (R)-Pantothenate → D-4'-Phosphopantothenate + ADP + H+ in the cytosol. Pantothenate kinase (EC 2.7.1.33), encoded by G_ST2785555616 or ST2785555958.
- D-4'-Phosphopantothenate + CTP + L-Cysteine → N-((R)-4-Phosphopantothenoyl)-L-cysteine + CMP + H+ + Diphosphate in the cytosol. Phosphopantothenate-cysteine ligase (EC 6.3.2.5), encoded by G_ST2785554103 or ST2785558557.
- N-((R)-4-Phosphopantothenoyl)-L-cysteine + H+ → CO2 + Pantetheine 4'-phosphate in the cytosol. Phosphopantothenoylcysteine decarboxylase (EC 4.1.1.36), encoded by G_ST2785554103 or ST2785558557.
- ATP + H+ + Pantetheine 4'-phosphate → Dephospho-CoA + Diphosphate in the cytosol. Pantetheine-phosphate adenylyltransferase (EC 2.7.7.3), encoded by ST2785554818.
- ATP + Dephospho-CoA → ADP + CoA + H+ in the cytosol. Dephospho-CoA kinase (EC 2.7.1.24), encoded by ST2785558080.
- L-Aspartate + Fumarate → H+ + Iminoaspartate + Succinate in the cytosol. L-aspartate oxidase (EC 1.5.99), encoded by ST2785555956.
- Dihydroxyacetone phosphate + Iminoaspartate → 2 H2O + Phosphate + Quinolinate in the cytosol. Quinolinate synthase (EC 2.5.1.72), encoded by ST2785557869.
- 2 H+ + 5-Phospho-alpha-D-ribose 1-diphosphate + Quinolinate → CO2 + Nicotinate D-ribonucleotide + Diphosphate in the cytosol. Nicotinate-nucleotide diphosphorylase (carboxylating) (EC 2.4.2.19), encoded by ST2785555957.
- Dethiobiotin + 2 Sulfur ⇌ Biotin + Hydrogen sulfide in the cytosol. Biotin synthase (EC 2.8.1.6), encoded by ST2785558770.
- ATP + Cobinamide + H+ ⇌ Adenosyl cobinamide + Inorganic triphosphate in the cytosol. Cobinamide adenyltransferase (EC 2.5.1.17), encoded by ST2785558174.
- ATP + Cob(I)alamin + H+ ⇌ Adenosylcobalamin + Inorganic triphosphate in the cytosol. Cob(I)alamin adenosyltransferase (EC 2.5.1.17), encoded by ST2785558174.
- ATP + Cobinamide + H2O → Adenosyl cobinamide + Phosphate + Diphosphate in the cytosol. Cobinamide adenyltransferase, no gene assigned.
- ATP + Cob(I)alamin + H2O → Adenosylcobalamin + Phosphate + Diphosphate in the cytosol. Cob(I)alamin adenosyltransferase (EC 2.5.1.17), no gene assigned.
- GTP + H2O → Cyclic pyranopterin monophosphate + Diphosphate in the cytosol. Cyclic pyranopterin monophosphate synthase (EC 4.1.99.18), encoded by G_ST2785556991 or (G_ST2785556991 and ST2785558209).
- Cyclic pyranopterin monophosphate + Cu2+ + 2 MoaD Protein with thiocarboxylate → 5 H+ + 2 MoaD Protein with carboxylate + Molybdopterin in the cytosol. Molybdopterin synthase, encoded by G_ST2785555205 or ST2785555590.
- ATP + H+ + MoaD Protein with carboxylate → MoaD Protein with bound AMP + Diphosphate in the cytosol. Molybdopterin synthase sulfurylase, no gene assigned.
- IscS with bound sulfur + MoaD Protein with bound AMP + NADH → AMP + IscS sulfur acceptor protein + MoaD Protein with thiocarboxylate + NAD+ in the cytosol. MoaD sulfuration (nadh, assumed), encoded by G_ST2785553215 or ST2785554914.
- L-Cysteine + IscS sulfur acceptor protein → L-Alanine + IscS with bound sulfur in the cytosol. ISC Cysteine desulfuration, encoded by G_ST2785553215 or ST2785554914.
- [2Fe-1S] desulfurated iron-sulfur cluster + IscS with bound sulfur + IscU scaffold protein → 4 H+ + IscS sulfur acceptor protein + IscU with bound [2Fe-2S] cluster in the cytosol. ISC [2Fe-2S] regeneration, encoded by G_ST2785553215 or ST2785554914.
- FADH2 + 2 Fe2+ + 2 IscS with bound sulfur + IscU with bound [2Fe-2S] cluster → FAD + 6 H+ + 2 IscS sulfur acceptor protein + IscU with two bound [2Fe-2S] clusters in the cytosol. ISC [2Fe-2S] Synthesis II, encoded by G_ST2785553215 or ST2785554914.
- FADH2 + 2 H+ + IscU with two bound [2Fe-2S] clusters → FAD + IscU with bound [4Fe-4S] cluster in the cytosol. ISC [4Fe-4S] Reduction, encoded by ST2785554914.
- 4 H+ + IscU with bound [4Fe-4S] cluster → [4Fe-4S] iron-sulfur cluster + IscU scaffold protein in the cytosol. ISC [4Fe-4S] Transfer, encoded by ST2785554914.
- [4Fe-4S] iron-sulfur cluster + 2 S-Adenosyl-L-methionine + H+ + NAD+ + Octanoate (protein bound) → [2Fe-2S] iron-sulfur cluster + 2 5'-Deoxyadenosine + 2 Fe2+ + Lipoate (protein bound) + 2 L-Methionine + NADH in the cytosol. Lipoate synthase, encoded by ST2785557836.
- [2Fe-2S] iron-sulfur cluster + S-Adenosyl-L-methionine + Dethiobiotin → [2Fe-1S] desulfurated iron-sulfur cluster + Biotin + 5'-Deoxyadenosine + H+ + L-Methionine in the cytosol. Biotin synthase, no gene assigned.
- [2Fe-1S] desulfurated iron-sulfur cluster + ATP + H2O + SufBCD scaffold complex + SufSE with bound sulfur → ADP + 5 H+ + Phosphate + SufBCD with bound [2Fe-2S] cluster + SufSE sulfur acceptor complex in the cytosol. SUF [2Fe-2S] regeneration, encoded by (G_ST2785558141 and ST2785558143) or (G_ST2785557885 and ST2785558141 and ST2785558143) or (G_ST2785558140 and ST2785558141 and ST2785558143) or (G_ST2785557885 and ST2785558140 and ST2785558141 and ST2785558143).
- ATP + FADH2 + 2 Fe2+ + H2O + SufBCD with bound [2Fe-2S] cluster + 2 SufSE with bound sulfur → ADP + FAD + 7 H+ + Phosphate + SufBCD with two bound [2Fe-2S] clusters + 2 SufSE sulfur acceptor complex in the cytosol. SUF [2Fe-2S] Synthesis II, encoded by (G_ST2785558141 and ST2785558143) or (G_ST2785557885 and ST2785558141 and ST2785558143) or (G_ST2785558140 and ST2785558141 and ST2785558143) or (G_ST2785557885 and ST2785558140 and ST2785558141 and ST2785558143).
- FADH2 + 2 H+ + SufBCD with two bound [2Fe-2S] clusters → FAD + SufBCD with bound [4Fe-4S] cluster in the cytosol. SUF [4Fe-4S] Reduction, encoded by (G_ST2785558141 and ST2785558143) or (G_ST2785558140 and ST2785558141 and ST2785558143).
- 4 H+ + SufBCD with bound [4Fe-4S] cluster → [4Fe-4S] iron-sulfur cluster + SufBCD scaffold complex in the cytosol. SUF [4Fe-4S] Transfer, encoded by G_ST2785558140 and ST2785558141 and ST2785558143.
- L-Cysteine + SufSE sulfur acceptor complex → L-Alanine + SufSE with bound sulfur in the cytosol. SUF Cysteine desulfuration, encoded by ST2785557885.
- 4 H+ + SufBCD with bound [2Fe-2S] cluster → [2Fe-2S] iron-sulfur cluster + SufBCD scaffold complex in the cytosol. SUF [2Fe-2S] Transfer, encoded by G_ST2785558140 and ST2785558141 and ST2785558143.
- 5'-Deoxyadenosine + H2O → 5'-deoxyribose + Adenine in the cytosol. 5'-deoxyadenosine nuclosidase, no gene assigned.
- 4 H+ + IscU with bound [2Fe-2S] cluster → [2Fe-2S] iron-sulfur cluster + IscU scaffold protein in the cytosol. ISC [2Fe-2S] Transfer, encoded by ST2785554914.
- ATP + H+ + Molybdopterin → Adenylated molybdopterin + Diphosphate in the cytosol. Molybdopterin adenylyltransferase (EC 2.7.7.75), encoded by ST2785556992.
- Molybdenum cofactor + Adenylated molybdopterin → AMP + Bis-molybdenum cofactor + Cu2+ in the cytosol. Bis-molybdenum cofactor synthase, encoded by G_ST2785556343 or ST2785556990.
- Bis-molybdenum cofactor + GTP + H+ → Bis-molybdopterin mono-guanine dinucleotide + Diphosphate in the cytosol. Bis-molybdopterin guanine dinucleotide synthase (single GDP), no gene assigned.
- Bis-molybdopterin mono-guanine dinucleotide + GTP + H+ → Bis-molybdopterin guanine dinucleotide + Diphosphate in the cytosol. Bis-molybdopterin guanine dinucleotide synthase, no gene assigned.
- 2 H+ + Molybdate + Adenylated molybdopterin → AMP + Cu2+ + H2O + Molybdenum cofactor in the cytosol. Molybdenum cofactor synthase, encoded by G_ST2785556343 or ST2785556990.
- D-Ribulose 5-phosphate → 3,4-dihydroxy-2-butanone 4-phosphate + Formate + H+ in the cytosol. 3,4-Dihydroxy-2-butanone-4-phosphate synthase (EC 4.1.99.12), encoded by G_ST2785555894 or ST2785558627 or ST2785559632.
- 4-(1-D-Ribitylamino)-5-aminouracil + 3,4-dihydroxy-2-butanone 4-phosphate → 6,7-Dimethyl-8-(1-D-ribityl)lumazine + 2 H2O + Phosphate in the cytosol. Riboflavin synthase (EC 2.5.1.78), encoded by G_ST2785558625 and ST2785558628.
- 2 6,7-Dimethyl-8-(1-D-ribityl)lumazine → 4-(1-D-Ribitylamino)-5-aminouracil + Riboflavin in the cytosol. Riboflavin synthase (EC 2.5.1.9), encoded by G_ST2785558625 and ST2785558628.
- ATP + Riboflavin → ADP + FMN + H+ in the cytosol. Riboflavin kinase (EC 2.7.1.26), encoded by G_ST2785554715 or ST2785559134.
- ATP + FMN + H+ → FAD + Diphosphate in the cytosol. FMN adenylyltransferase (EC 2.7.7.2), encoded by ST2785554715.
- FMN + H+ + NADH → Reduced FMN + NAD+ in the cytosol. FMN reductase (EC 1.5.1.42), encoded by G_ST2785554174 or ST2785554549 or ST2785559489 or ST2785560343.
- FMN + H+ + NADPH → Reduced FMN + NADP+ in the cytosol. FMN reductase (EC 1.5.1.39), encoded by G_ST2785554549 or ST2785559489 or ST2785560343.
- ATP + GDP → AMP + H+ + Guanosine 3',5'-bis(diphosphate) in the cytosol. GDP diphosphokinase (EC 2.7.6.5), encoded by ST2785557458.
- H2O + Guanosine 3',5'-bis(diphosphate) → GDP + Diphosphate in the cytosol. Guanosine-3',5'-bis(diphosphate) 3'-diphosphatase (EC 3.1.7.2), encoded by G_ST2785557059 or ST2785557458.
- Reduced glutathione + H2O → Cys-Gly + L-Glutamate in the periplasm. Glutathione hydralase (periplasmic) (EC 3.4.19, 3.4.19.13), no gene assigned.
- GTP + H2O → 2-Amino-4-hydroxy-6-(erythro-1,2,3-trihydroxypropyl)dihydropteridine triphosphate + Formate + H+ in the cytosol. GTP cyclohydrolase I (EC 3.5.4.16), encoded by ST2785555983.
- 2-Amino-4-hydroxy-6-(erythro-1,2,3-trihydroxypropyl)dihydropteridine triphosphate + H2O → Dihydroneopterin monophosphate + H+ + Diphosphate in the cytosol. Dihydroneopterin triphosphate pyrophosphatase (EC 3.6.1.67), encoded by G_ST2785554246 or ST2785555305 or ST2785556896 or ST2785558260.
- Dihydroneopterin monophosphate + H2O → Dihydroneopterin + Phosphate in the cytosol. Dihydroneopterin monophosphate dephosphorylase (EC 3.6.1.-), encoded by G_ST2785554135 or ST2785554246 or ST2785556124 or ST2785556896.
- Dihydroneopterin ⇌ 6-hydroxymethyl dihydropterin + Glycolaldehyde in the cytosol. Dihydroneopterin aldolase reversible (EC 4.1.2.25), encoded by ST2785555980.
- 6-hydroxymethyl dihydropterin + ATP → 6-hydroxymethyl-dihydropterin pyrophosphate + AMP + H+ in the cytosol. 6-hydroxymethyl-dihydropterin pyrophosphokinase (EC 2.7.6.3), encoded by ST2785555981.
- GTP + 3 H2O → 2,5-Diamino-6-(ribosylamino)-4-(3H)-pyrimidinone 5'-phosphate + Formate + 2 H+ + Diphosphate in the cytosol. GTP cyclohydrolase II (25drapp) (EC 3.5.4.25), encoded by ST2785559632.
- 2,5-Diamino-6-(ribosylamino)-4-(3H)-pyrimidinone 5'-phosphate + H+ + H2O → 5-Amino-6-(5'-phosphoribosylamino)uracil + Ammonium in the cytosol. Diaminohydroxyphosphoribosylaminopryrimidine deaminase (25drapp) (EC 3.5.4.26), encoded by ST2785558624.
- 5-Amino-6-(5'-phosphoribosylamino)uracil + H+ + NADPH → 5-Amino-6-(5'-phosphoribitylamino)uracil + NADP+ in the cytosol. 5-amino-6-(5-phosphoribosylamino)uracil reductase (EC 1.1.1.193), encoded by G_ST2785554448 or ST2785558624.
- 5-Amino-6-(5'-phosphoribitylamino)uracil + H2O → 4-(1-D-Ribitylamino)-5-aminouracil + Phosphate in the cytosol. Pyrimidine phosphatase (EC 3.1.3.-), no gene assigned.
- ATP + GTP → AMP + Guanosine 3'-diphosphate 5'-triphosphate + H+ in the cytosol. GTP diphosphokinase (EC 2.7.6.5), encoded by ST2785558513.
- Guanosine 3'-diphosphate 5'-triphosphate + H2O → GTP + Diphosphate in the cytosol. Guanosine 3'-diphosphate 5'-triphosphate 3'-diphosphatase (EC 3.1.7.2), encoded by G_ST2785557059 or ST2785557458.
- Guanosine 3'-diphosphate 5'-triphosphate + H2O → H+ + Phosphate + Guanosine 3',5'-bis(diphosphate) in the cytosol. Guanosine-5'-triphosphate,3'-diphosphate diphosphatase (EC 3.6.1.40), encoded by ST2785557067.
- 4-Methyl-5-(2-hydroxyethyl)-thiazole + ATP → 4-Methyl-5-(2-phosphoethyl)-thiazole + ADP + H+ in the cytosol. Hydroxyethylthiazole kinase (EC 2.7.1.50), no gene assigned.
- 4-Amino-5-hydroxymethyl-2-methylpyrimidine + ATP → 4-Amino-2-methyl-5-phosphomethylpyrimidine + ADP + H+ in the cytosol. Hydroxymethylpyrimidine kinase (ATP) (EC 2.7.1.49), encoded by G_ST2785554524 or ST2785554823 or ST2785557616.
- Chorismate ⇌ Isochorismate in the cytosol. Isochorismate synthase (EC 5.4.4.2), encoded by ST2785555882.
- H2O + Isochorismate → 2,3-Dihydro-2,3-dihydroxybenzoate + Pyruvate in the cytosol. Isochorismatase (EC 3.3.2.1), encoded by G_ST2785552733 or ST2785555881.
- 2,3-Dihydro-2,3-dihydroxybenzoate + NAD+ ⇌ 2,3-Dihydroxybenzoate + H+ + NADH in the cytosol. 2,3-dihydro-2,3-dihydroxybenzoate dehydrogenase (EC 1.3.1.28), encoded by G_ST2785554908 or ST2785555880.
- 2,3-Dihydroxybenzoate + ATP + H+ → (2,3-Dihydroxybenzoyl)adenylate + Diphosphate in the cytosol. 2,3-dihydroxybenzoate adenylate synthase (EC 2.7.7.58), encoded by ST2785553438.
- 3 (2,3-Dihydroxybenzoyl)adenylate + 3 L-seryl-AMP → 6 AMP + Enterochelin + 9 H+ in the cytosol. Enterochelin synthase, encoded by ST2785557304.
- H+ + Octanoyl-ACP (n-C8:0ACP) → Acyl carrier protein + Octanoate (protein bound) in the cytosol. Lipoyl(octanoyl) transferase, encoded by ST2785557835.
- 3-Methyl-2-oxobutanoate + H2O + 5,10-Methylenetetrahydrofolate → 2-Dehydropantoate + 5,6,7,8-Tetrahydrofolate in the cytosol. 3-methyl-2-oxobutanoate hydroxymethyltransferase (EC 2.1.2.11), encoded by ST2785557751.
- 2-Dehydropantoate + H+ + NADPH → NADP+ + (R)-Pantoate in the cytosol. 2-dehydropantoate 2-reductase (EC 1.1.1.169), encoded by G_ST2785554881 or ST2785559170.
- H2O + NAD+ → AMP + 2 H+ + NMN in the cytosol. NAD diphosphatase (EC 3.6.1.9), encoded by G_ST2785554906 or ST2785555220.
- ATP + H+ + NMN → NAD+ + Diphosphate in the cytosol. Nicotinamide-nucleotide adenylyltransferase (EC 2.7.7.18), encoded by ST2785558269.
- ATP + NAD+ → ADP + H+ + NADP+ in the cytosol. NAD kinase (EC 2.7.1.23), encoded by ST2785558253.
- H2O + NAD+ → ADPribose + H+ + Nicotinamide in the cytosol. NAD nucleosidase (EC 3.5.1.-), no gene assigned.
- H2O + Nicotinamide → Nicotinate + Ammonium in the cytosol. Nicotinamidase (EC 3.5.1.19), encoded by G_ST2785553965 or ST2785554220 or ST2785557221.
- ATP + Deamino-NAD+ + Ammonium → AMP + H+ + NAD+ + Diphosphate in the cytosol. NAD synthase (nh3) (EC 6.3.1.5), encoded by G_ST2785557753 or ST2785559354.
- O-Succinylbenzoyl-CoA → CoA + 1,4-Dihydroxy-2-naphthoate in the cytosol. Naphthoate synthase (EC 4.1.3.36), no gene assigned.
- ATP + N Ribosylnicotinamide C11H15N2O5 → ADP + H+ + NMN in the cytosol. Ribosylnicotinamide kinase (EC 2.7.1.22), encoded by G_ST2785558269 or ST2785559571.
- ATP + H+ + L-Serine ⇌ Diphosphate + L-seryl-AMP in the cytosol. (L-seryl)adenylate synthase, encoded by ST2785560521.
- O2 + Pyridoxine 5'-phosphate → Hydrogen peroxide + Pyridoxal 5'-phosphate in the cytosol. Pyridoxine 5'-phosphate oxidase (EC 1.4.3.5), encoded by G_ST2785556825 or ST2785556867.
- H2O + Pyridoxine 5'-phosphate → Phosphate + Pyridoxine in the cytosol. Pyridoxine 5-phosphate phosphatase (EC 3.1.3.74), encoded by G_ST2785556458 or ST2785557282.
- ATP + Pyridoxine → ADP + H+ + Pyridoxine 5'-phosphate in the cytosol. Pyridoxine kinase (EC 2.7.1.35), encoded by ST2785554524.